Transport, Outer Membrane in an organism or community that the file does not name
Subsystem of SRR9206150.asm1 (Gibbons-Lab/2021_microbiome_course_data), a genome-scale metabolic model of an organism or community that the file does not name. It holds 40 reactions and 7 genes.
The model file names no subsystems; reactions are grouped by the subsystem or pathway that their identifiers have in BiGG, VMH, KEGG or MetaCyc, so a group may be only a fragment of its pathway.

- 1,4-alpha-D-glucan [extracellular space] → 1,4-alpha-D-glucan [periplasm]. 1,4-alpha-D-glucan transport via diffusion (extracellular to periplasm) irreversible (EC 2.4.1.161), no gene assigned. MetaNetX MNXR94694.
- 2,5-diketo-D-gluconate [extracellular space] ⇌ 2,5-diketo-D-gluconate [periplasm]. 2 5 diketo D gluconate transport via diffusion  extracellular to periplasm, no gene assigned.
- 2-Dehydro-D-gluconate [extracellular space] ⇌ 2-Dehydro-D-gluconate [periplasm]. Ketogluconate transport via diffusion  extracellular to periplasm, no gene assigned. MetaNetX MNXR94791.
- 4 Oxopentanoate [extracellular space] ⇌ 4 Oxopentanoate [periplasm]. 4 Oxopentanoate transport via diffusion, no gene assigned.
- Ampicillin [extracellular space] ⇌ Ampicillin [periplasm]. Ampicilin transport  extracellular, no gene assigned.
- L-Carnosine [extracellular space] ⇌ L-Carnosine [periplasm]. L Carnosine transport via diffusion  extracellular to periplasm, no gene assigned.
- Chloramphenicol [periplasm] + H+ [periplasm] → Chloramphenicol [extracellular space] + H+ [cytosol]. Chloramphenicol transport via TolC system, encoded by k141_29_8 or (k141_109_80 and k141_17_9) or (k141_109_80 and k141_17_10 and k141_17_9). MetaNetX MNXR96809.
- Carbon monoxide [extracellular space] ⇌ Carbon monoxide [periplasm]. Co transport via diffusion (extracellular to periplasm), spontaneous (no gene). MetaNetX MNXR96863.
- Doxorubicin [periplasm] + H+ [periplasm] → Doxorubicin [extracellular space] + H+ [cytosol]. Doxorubicin transport via TolC system, encoded by k141_109_80 and k141_17_9. MetaNetX MNXR97761.
- Fe(III)dicitrate [extracellular space] + H+ [periplasm] → Fe(III)dicitrate [periplasm] + H+ [cytosol]. Ferric-dicitrate transport via ton system (extracellular), encoded by k141_11_11. MetaNetX MNXR99509.
- Fe-enterobactin [extracellular space] + H+ [periplasm] → Fe-enterobactin [periplasm] + H+ [cytosol]. Fe-enterobactin transport via ton system (extracellular), encoded by k141_11_18. MetaNetX MNXR99549.
- Fusidic acid [periplasm] + H+ [periplasm] → Fusidic acid [extracellular space] + H+ [cytosol]. Fusidic acid transport via TolC system, encoded by k141_109_80 and k141_17_9. MetaNetX MNXR99718.
- Bicarbonate [extracellular space] ⇌ Bicarbonate [periplasm]. Bicarbonate transport via diffusion (extracellular to periplasm), no gene assigned. Rhea 28695, 28696; MetaNetX MNXR100484.
- Heptanoate [extracellular space] → Heptanoate [periplasm]. Heptanoate transport via diffusion  extracellular to periplasm, no gene assigned.
- Maltose [extracellular space] → Maltose [periplasm]. MaltoseMaltotriose transport via diffusion (extracellular to periplasm) irreversible, no gene assigned. Rhea 33171, 33172; MetaNetX MNXR101364.
- M-Xylene [extracellular space] ⇌ M-Xylene [periplasm]. M xylene  outer membrane porin transport, no gene assigned. MetaNetX MNXR101794.
- Nitrogen [extracellular space] ⇌ Nitrogen [periplasm]. Nitrogen exchange, diffusion (extra-organism to periplasm), no gene assigned. MetaNetX MNXR101799.
- 10 Phenyldecanoic acid [extracellular space] → 10 Phenyldecanoic acid [periplasm]. 1  Phenyldecanoic acid transport via diffusion  extracellular to periplasm, no gene assigned.
- 7 Phenylheptanoic acid [extracellular space] → 7 Phenylheptanoic acid [periplasm]. 7 Phenylheptanoic acid transport via diffusion  extracellular to periplasm, no gene assigned.
- 6 Phenylhexanoic acid [extracellular space] → 6 Phenylhexanoic acid [periplasm]. 6 Phenylhexanoic transport via diffusion  extracellular to periplasm, no gene assigned.
- 9 Phenylnonanoic acid [extracellular space] → 9 Phenylnonanoic acid [periplasm]. 9 Phenylnonanoic acid transport via diffusion  extracellular to periplasm, no gene assigned.
- 8 Phenyloctanoic acid [extracellular space] → 8 Phenyloctanoic acid [periplasm]. 8 Phenyloctanoic acid transport via diffusion  extracellular to periplasm, no gene assigned.
- 5 phenylvaleric acid [extracellular space] → 5 phenylvaleric acid [periplasm]. 5 Phenylvaleric acid transport via diffusion  extracellular to periplasm, no gene assigned.
- Pentanoate [extracellular space] ⇌ Pentanoate [periplasm]. Pentanoate transport via diffusion (extracellular to periplasm), no gene assigned. MetaNetX MNXR103320.
- P-methyltoluene [extracellular space] ⇌ P-methyltoluene [periplasm]. P xylene  outer membrane porin transport, no gene assigned. MetaNetX MNXR103388.
- 3 Hydroxy 10 phenyldecanoic acid [periplasm] ⇌ 3 Hydroxy 10 phenyldecanoic acid [extracellular space]. R 3 Hydroxyphenyl acid transport diffusion C100  extracellularperiplasm, no gene assigned.
- 3 Hydroxy 5 phenylpentanoic acic [periplasm] ⇌ 3 Hydroxy 5 phenylpentanoic acic [extracellular space]. R 3 Hydroxyphenyl acid transport diffusion C50  extracellularperiplasm, no gene assigned.
- 3 Hydroxy 6 phenylhexanoic acid [periplasm] ⇌ 3 Hydroxy 6 phenylhexanoic acid [extracellular space]. R 3 Hydroxyphenyl acid transport diffusion C60  extracellularperiplasm, no gene assigned.
- 3 Hydroxy 7 phenylheptanoic acid [periplasm] ⇌ 3 Hydroxy 7 phenylheptanoic acid [extracellular space]. R 3 Hydroxyphenyl acid transport diffusion C70  extracellularperiplasm, no gene assigned.
- 3 Hydroxy 8 phenyloctanoic acid [periplasm] ⇌ 3 Hydroxy 8 phenyloctanoic acid [extracellular space]. R 3 Hydroxyphenyl acid transport diffusion C80  extracellularperiplasm, no gene assigned.
- 3 Hydroxy 9 phenylnonanoic acid [periplasm] ⇌ 3 Hydroxy 9 phenylnonanoic acid [extracellular space]. R 3 Hydroxyphenyl acid transport diffusion C90  extracellularperiplasm, no gene assigned.
- H+ [periplasm] + Salmochelin-S4-Fe-III [extracellular space] → H+ [cytosol] + Salmochelin-S4-Fe-III [periplasm]. Salmochelin S4 Fe III transport via ton system extracellular, encoded by k141_11_11. MetaNetX MNXR104258.
- H+ [periplasm] + Siroheme [extracellular space] → H+ [cytosol] + Siroheme [periplasm]. Siroheme ton dependend transport system  extracellular to periplasm, encoded by k141_116_79.
- 2 4 6 Trinitrotoluene [extracellular space] → 2 4 6 Trinitrotoluene [periplasm]. Trinitrotoluene transport via diffusion  extracellular to periplasm  irreversible, no gene assigned.
- Toluene [extracellular space] ⇌ Toluene [periplasm]. Toluene  outer membrane porin transport, no gene assigned. MetaNetX MNXR104917.
- H+ [periplasm] + Tetracycline [periplasm] → H+ [cytosol] + Tetracycline [extracellular space]. Tetracycline transport via TolC system, encoded by k141_29_8 or (k141_109_80 and k141_17_9) or (k141_109_80 and k141_17_10 and k141_17_9). MetaNetX MNXR104977.
- Novobiocin [extracellular space] ⇌ Novobiocin [periplasm]. Novobiocin transport via diffusion (extracellular to periplasm), spontaneous (no gene). Rhea 35175, 35176; MetaNetX MNXR102008.
- H+ [periplasm] + Novobiocin [periplasm] → H+ [cytosol] + Novobiocin [extracellular space]. Novobiocin transport via TolC system, encoded by k141_109_80 and k141_17_9. MetaNetX MNXR102009.
- Protoheme [periplasm] → Protoheme [extracellular space]. Protoheme transport irreversible out via diffusion (periplasm to extracellular), no gene assigned. MetaNetX MNXR102625.
- H+ [periplasm] + Protoheme [extracellular space] → H+ [cytosol] + Protoheme [periplasm]. Heme ton dependend transport system  extracellular to periplasm, encoded by k141_116_79.

Genes: k141_29_8, k141_109_80, k141_17_9, k141_17_10, k141_11_11, k141_11_18, k141_116_79